L_lactis_NZ9000 (DriesClose/Validation-PaRMMoSaHN): glucose and glucose-1-phosphate degradation
Organism: an organism or community that the file does not name
8 reactions and 2 genes.

reaction | equation | compartment | EC | gene rule | PMID
rxn00216_c0: ATP:D-glucose 6-phosphotransferase | D-Glucose + ATP → H+ + ADP + D-glucose-6-phosphate | cytosol | 2.7.1.1, 2.7.1.2 | KDHFCO_11945 | -
rxn00704_c0: alpha-D-Glucose 1-phosphate 1,6-phosphomutase | Glucose-1-phosphate ⇌ D-glucose-6-phosphate | cytosol | 5.4.2.2, 2.7.5.1 | - | -
rxn00778_c0: D-Ribose 1,5-phosphomutase | Ribose 1-phosphate ⇌ ribose-5-phosphate | cytosol | 5.4.2.7, 2.7.5.6 | KDHFCO_08300 | -
rxn01169_c0: ATP:beta-D-glucose 6-phosphotransferase | beta-D-Glucose + ATP → H+ + ADP + beta-D-Glucose 6-phosphate | cytosol | 2.7.1.1, 2.7.1.2 | KDHFCO_11945 | -
rxn12204_c0: alpha-D-glucose 1,6-phosphomutase | Glucose-1-phosphate ⇌ beta-D-Glucose 6-phosphate | cytosol | 5.4.2.2, 2.7.5.1 | - | -
rxn02379_c0: alpha-D-Hexose 1-phosphate 1,6-phosphomutase | alpha-D-Hexose 1-phosphate ⇌ alpha-D-Hexose 6-phosphate | cytosol | 5.4.2.2, 2.7.5.1 | - | -
rxn15115_c0: D-Ribose 1,5-phosphomutase | Ribose 1-phosphate ⇌ alpha-D-Ribose 5-phosphate | cytosol | 5.4.2.7, 2.7.5.6 | KDHFCO_08300 | -
rxn15249_c0: ATP:alpha-D-glucose 6-phosphotransferase | ATP + ALPHA-D-GLUCOSE → H+ + ADP + 6-O-phosphonato-alpha-D-glucopyranose | cytosol | 2.7.1.1, 2.7.1.2 | KDHFCO_11945 | -

Genes: KDHFCO_11945, KDHFCO_08300